Glutamate metabolism in Escherichia coli EC1736
Subsystem of AGORA2 Escherichia coli EC1736, a genome-scale metabolic model of Escherichia coli EC1736, version 2.01. It holds 12 reactions and 21 genes.

reaction | equation | compartment | EC | gene rule | PMID
D-Glutamate hydro-lyase (cyclizing) | D-Glutamate <=> 5-Oxo-D-proline + Water | cytosol | - | ECEC1736_RS09445 | -
glutamate racemase | D-Glutamate <=> L-glutamate | cytosol | 5.1.1.3 | 1005538.3.4879.peg | -
4-aminobutyrate transaminase | 4-Aminobutanoate + 2-Oxoglutarate <=> L-glutamate + Succinic semialdehyde | cytosol | 2.6.1.19 | ECEC1736_RS09260 or ECEC1736_RS16580 | -
L-Alanine Transaminase | 2-Oxoglutarate + L-alanine <=> L-glutamate + Pyruvate | cytosol | 2.6.1.2 | 1005538.3.2968.peg | -
ATP:L-glutamate 1-phosphotransferase | ATP + L-glutamate + proton <=> ADP + L-Glutamyl 1-phosphate | cytosol | - | WP_001301560.1 or ECEC1736_RS07920 | -
Glutamine Synthetase | ATP + L-glutamate + Ammonium => ADP + L-glutamine + proton + hydrogenphosphate | cytosol | 6.3.1.2 | 1005538.3.4762_18.peg | -
glutaminase | L-glutamine + Water => L-glutamate + Ammonium | cytosol | 1.4.1.13, 1.4.7.1, 3.5.1.2, 3.5.1.38, 4.3.3.6, 6.3.4.2, 6.3.5.2, 6.3.5.4, 6.3.5.5 | 1005538.3.1971.peg or 1005538.3.526.peg | -
Glutamate Decarboxylase | L-glutamate + proton => 4-Aminobutanoate + Carbon dioxide | cytosol | 4.1.1.15 | (ECEC1736_RS15875 or ECEC1736_RS05035) or (WP_000978640.1 or WP_001295380.1) | -
L-Glutamate:NADP+ oxidoreductase (transaminating) | 2 L-glutamate + Nicotinamide adenine dinucleotide phosphate <=> 2-Oxoglutarate + L-glutamine + proton + Nicotinamide adenine dinucleotide phosphate - reduced | cytosol | 1.4.1.13 | ECEC1736_RS06520 and (ECEC1736_RS09390 or ECEC1736_RS06515) | -
glutamate synthase (NADH2) | 2-Oxoglutarate + L-glutamine + proton + Nicotinamide adenine dinucleotide - reduced => 2 L-glutamate + Nicotinamide adenine dinucleotide | cytosol | 1.4.1.13 | 1005538.3.3658_2.peg or 1005538.3.4002_1.peg or 1005538.3.4003_2.peg | -
1-pyrroline-5-carboxylate dehydrogenase | 1-Pyrroline-5-carboxylate + 2 Water + Nicotinamide adenine dinucleotide => L-glutamate + proton + Nicotinamide adenine dinucleotide - reduced | cytosol | 1.5.1.12 | ECEC1736_RS19435 | -
1-pyrroline-5-carboxylate dehydrogenase | L-Glutamate 5-semialdehyde + Water + Nicotinamide adenine dinucleotide => L-glutamate + 2 proton + Nicotinamide adenine dinucleotide - reduced | cytosol | 1.5.1.12 | ECEC1736_RS19435 | -

Genes: ECEC1736_RS09260, ECEC1736_RS16580, 1005538.3.2968.peg, WP_001301560.1, ECEC1736_RS07920, 1005538.3.4762_18.peg, ECEC1736_RS15875, ECEC1736_RS05035, WP_000978640.1, WP_001295380.1, ECEC1736_RS09445, 1005538.3.1971.peg, 1005538.3.526.peg, ECEC1736_RS06520, ECEC1736_RS09390, ECEC1736_RS06515, 1005538.3.4879.peg, 1005538.3.3658_2.peg, 1005538.3.4002_1.peg, 1005538.3.4003_2.peg, ECEC1736_RS19435